De Novo Triacylglycerol Biosynthesis TG(20:1(11Z)/20:0/22:2(13Z,16Z)) (SMP0155325)

Organism: Bos taurus
Category: Metabolite Pathway / Metabolic
Propagated by homology from SMP0022637

Description:
A triglyceride (TG, triacylglycerol, TAG, or triacylglyceride) is an ester derived from glycerol and three fatty acids. Triglycerides are the main constituents of body fat in humans and other animals, as well as vegetable fat. They are also present in the blood to enable the bidirectional transference of adipose fat and blood glucose from the liver, and are a major component of human skin oils. (Wikipedia) De novo biosynthesis of triglycerides is also known as the phosphatidic acid pathway, and it is mainly associated with the liver and adipose tissue. All membrane-localized enzymes are coloured dark green in the image. First, dihydroxyacetone phosphate (or glycerone phosphate) from glycolysis is used by the cytosolic enzyme glycerol-3-phosphate dehydrogenase [NAD(+)] to synthesize sn-glycerol 3-phosphate. Second, the mitochondrial outer membrane enzyme glycerol-3-phosphate acyltransferase esterifies an acyl-group to the sn-1 position of sn-glycerol 3-phosphate to form 1-acyl-sn-glycerol 3-phosphate (lysophosphatidic acid or LPA). The next three steps are localized to the endoplasmic reticulum membrane. The enzyme 1-acyl-sn-glycerol-3-phosphate acyltransferase converts LPA into phosphatidic acid (1,2-diacyl-sn-glycerol 3-phosphate) by esterifying an acyl-group to the sn-2 position of the glycerol backbone. Next, magnesium-dependent phosphatidate phosphatase catalyzes the conversion of phosphatidic acid into diacylglycerol. Last, the enzyme diacylglycerol O-acyltransferase synthesizes triacylglycerol from diacylglycerol and a fatty acyl-CoA.

Proteins:
Glycerol-3-phosphate dehydrogenase [NAD(+)], cytoplasmic (GPD1, Q5EA88)

Metabolites:
Coenzyme A; DG(20:1(11Z)/20:0/0:0); Dihydroxyacetone phosphate; Docosadienoyl-CoA; Eicosanoyl-CoA; Glycerol 3-phosphate; Gondoyl-CoA; Hydrogen Ion; LysoPA(20:1(11Z)/0:0); NAD; NADH; PA(20:1(11Z)/20:0); Phosphate; TG(20:1(11Z)/20:0/22:2(13Z,16Z)); Water

Reactions among these elements:
1. Dihydroxyacetone phosphate + NADH => Glycerol 3-phosphate + NAD; catalyst: Glycerol-3-phosphate dehydrogenase [NAD(+)], cytoplasmic (GPD1)
2. Gondoyl-CoA + Glycerol 3-phosphate => Coenzyme A + LysoPA(20:1(11Z)/0:0); catalyst: Glycerol-3-phosphate acyltransferase (GNPAT)
3. LysoPA(20:1(11Z)/0:0) + Eicosanoyl-CoA => Coenzyme A + PA(20:1(11Z)/20:0); catalyst: 1-Acyl-sn-glycerol-3-phosphate acyltransferase
4. PA(20:1(11Z)/20:0) + Water => DG(20:1(11Z)/20:0/0:0) + Phosphate; catalyst: Phosphatidate phosphatase
5. DG(20:1(11Z)/20:0/0:0) + Docosadienoyl-CoA => TG(20:1(11Z)/20:0/22:2(13Z,16Z)) + Coenzyme A; catalyst: Diacylglycerol O-acyltransferase

References:
PMID 16305752, PMID 16276094, PMID 11860120, PMID 19393038, PMID 11827942, PMID 12077321